Ubiquinone and other terpenoid-quinone biosynthesis in Cutibacterium acnes HL053PA1
Subsystem of AGORA2 Cutibacterium acnes HL053PA1, a genome-scale metabolic model of Cutibacterium acnes HL053PA1, version 2.01. It holds 20 reactions and 9 genes.

1. S-adenosylmethione:2-demthylmenaquinole methyltransferase (menaquinone 8) (AMMQLT8), EC 2.1.1.163
   2-Demethylmenaquinol 8 + S-Adenosyl-L-methionine -> S-Adenosyl-L-homocysteine + H+ + Menaquinol 8  (cytosol)
   MetaNetX MNXR710

2. S-adenosylmethione:2-demthylmenaquinone methyltransferase (menaquinone 8) (AMMQT8r)
   2-Demethylmenaquinone 8 + S-Adenosyl-L-methionine <-> S-Adenosyl-L-homocysteine + H+ + Menaquinone 8  (cytosol)
   Genes: 765066.3.1422.peg
   MetaNetX MNXR68360

3. Chorismate pyruvate lyase (CHRPL), EC 4.1.3.40
   chorismate -> 4-hydroxybenzoate + Pyruvate  (cytosol)
   MetaNetX MNXR1161

4. Hydroxybenzoate octaprenyltransferase (HBZOPT), EC 2.5.1.39
   4-hydroxybenzoate + all-trans-Octaprenyl diphosphate -> 3-Octaprenyl-4-hydroxybenzoate + Diphosphate  (cytosol)
   MetaNetX MNXR55621

5. Octaprenyl-hydroxybenzoate decarboxylase (OPHBDC), EC 4.1.1.-
   3-Octaprenyl-4-hydroxybenzoate + H+ -> 2-Octaprenylphenol + CO2  (cytosol)
   MetaNetX MNXR3978

6. 2-Octaprenylphenol hydroxylase (anaerobic) (OPHHX3)
   2-Octaprenylphenol + 2 ATP + 3 H2O + NAD+ -> 2-Octaprenyl-6-hydroxyphenol + 2 ADP + 3 H+ + NADH + 2 phosphate  (cytosol)
   MetaNetX MNXR3981

7. 2-octaprenyl-6-hydroxyphenol methylase (OHPHM), EC 2.1.1.222, 2.1.1.64
   2-Octaprenyl-6-hydroxyphenol + S-Adenosyl-L-methionine -> 2-Octaprenyl-6-methoxyphenol + S-Adenosyl-L-homocysteine + H+  (cytosol)
   MetaNetX MNXR3953

8. 2-octaprenyl-6-methoxyphenol hydroxylase (anaerobic) (OMPHHX3), EC 1.14.13.-
   2-Octaprenyl-6-methoxyphenol + 2 ATP + 3 H2O + NAD+ -> 2-Octaprenyl-6-methoxy-1,4-benzoquinol + 2 ADP + 3 H+ + NADH + 2 phosphate  (cytosol)

9. 2-Octaprenyl-6-methoxy-benzoquinol methylase (OMBZLM), EC 2.1.1.201
   2-Octaprenyl-6-methoxy-1,4-benzoquinol + S-Adenosyl-L-methionine -> 2-Octaprenyl-3-methyl-6-methoxy- 1,4-benzoquinol + S-Adenosyl-L-homocysteine + H+  (cytosol)
   MetaNetX MNXR69584

10. 2-Octaprenyl-3-methyl-6-methoxy-1,4-benzoquinol hydroxylase (anaerobic) (OMMBLHX3), EC 1.14.13.-
   2-Octaprenyl-3-methyl-6-methoxy- 1,4-benzoquinol + 2 ATP + 3 H2O + NAD+ -> 2-Octaprenyl-3-methyl-5-hydroxy-6-methoxy-1,4-benzoquinol + 2 ADP + 3 H+ + NADH + 2 phosphate  (cytosol)
   MetaNetX MNXR69587

11. 3-Dimethylubiquinonol 3-methyltransferase (DMQMT), EC 2.1.1.64
   2-Octaprenyl-3-methyl-5-hydroxy-6-methoxy-1,4-benzoquinol + S-Adenosyl-L-methionine -> S-Adenosyl-L-homocysteine + H+ + Ubiquinol-8  (cytosol)
   MetaNetX MNXR1632

12. isochorismate synthase (ICHORS), EC 5.4.99.6
   chorismate <-> Isochorismate  (cytosol)
   Genes: 765066.3.1816.peg
   MetaNetX MNXR3070

13. 2-succinyl-5-enolpyruvyl-6-hydroxy-3-cyclohexene-1-carboxylic-acid synthase (SEPHCHS), EC 2.2.1.9
   2-Oxoglutarate + H+ + Isochorismate -> 2-Succinyl-5-enolpyruvyl-6-hydroxy-3-cyclohexene-1-carboxylate + CO2  (cytosol)
   Genes: 765066.3.1815.peg
   MetaNetX MNXR57284

14. 2-succinyl-6-hydroxy-2,4-cyclohexadiene-1-carboxylate synthase (SHCHCS3), EC 4.2.99.20
   2-Succinyl-5-enolpyruvyl-6-hydroxy-3-cyclohexene-1-carboxylate -> 2-Succinyl-6-hydroxy-2,4-cyclohexadiene-1-carboxylate + Pyruvate  (cytosol)
   MetaNetX MNXR57288

15. O-succinylbenzoate-CoA synthase (SUCBZS), EC 4.2.1.-
   2-Succinyl-6-hydroxy-2,4-cyclohexadiene-1-carboxylate -> H2O + o-Succinylbenzoate  (cytosol)
   Genes: 765066.3.1814.peg
   MetaNetX MNXR4945

16. o-succinylbenzoate-CoA ligase (SUCBZL), EC 6.2.1.26
   ATP + CoA + o-Succinylbenzoate -> AMP + Diphosphate + O-Succinylbenzoyl-CoA  (cytosol)
   Genes: 765066.3.1819.peg
   MetaNetX MNXR4944

17. 1,4-dihydroxy-2-naphthoyl-CoA synthase (DHNAS)
   H+ + O-Succinylbenzoyl-CoA -> 1,4-Dihydroxy-2-naphthoyl-CoA + H2O  (cytosol)
   Genes: HMPREF9564_RS03090

18. 1,4-dihydroxy-2-naphthoyl-CoA hydrolase (NCOAH)
   1,4-Dihydroxy-2-naphthoyl-CoA + H2O -> CoA + 1,4-Dihydroxy-2-naphthoate + H+  (cytosol)
   Genes: 765066.3.1696.peg

19. 1,4-dihydroxy-2-naphthoate octaprenyltransferase (DHNAOT)
   1,4-Dihydroxy-2-naphthoate + all-trans-Octaprenyl diphosphate -> 2-Demethylmenaquinone 8 + CO2 + H+ + Diphosphate  (cytosol)
   Genes: 765066.3.1414.peg

20. naphthoate synthase (NPHS), EC 4.1.3.36
   O-Succinylbenzoyl-CoA -> CoA + 1,4-Dihydroxy-2-naphthoate  (cytosol)
   Genes: 765066.3.1820.peg
   MetaNetX MNXR3857

Genes: 765066.3.1422.peg, 765066.3.1414.peg, HMPREF9564_RS03090, 765066.3.1816.peg, 765066.3.1696.peg, 765066.3.1820.peg, 765066.3.1815.peg, 765066.3.1819.peg, 765066.3.1814.peg